Phenylpropanoid biosynthesis in Streptococcus pyogenes serotype M28 (strain MGAS6180)
Subsystem of Path2Models BMID000000141779, a genome-scale metabolic model of Streptococcus pyogenes serotype M28 (strain MGAS6180). It holds 2 reactions and 1 gene.
The model assigns no subsystems; reactions are grouped by the KEGG pathway of their KEGG reaction, so a group may be only a fragment of its pathway. Arrows are two-way because the pipeline did not curate directions.

1. beta-D-Glucosyl-2-coumarinate glucohydrolase, EC 3.2.1.21
   H2O + cis-beta-D-glucosyl-2-hydroxycinnamate <=> cis-2-coumarate + D-glucopyranose  (intracellular)
   Genes: M28_Spy1354

2. R04999
   H2O + coumarin <=> H(+) + cis-2-coumarate  (intracellular)